Clostridium_sp_M62 (aitorres2/Analysis-of-Metabolic-Interactions-in-a-Synthetic-Consortium-Including-Butyrogenic-Gut-Microbes): 4-ethylphenol degradation (anaerobic)
Organism: an organism or community that the file does not name
19 reactions and 1 gene.

reaction | equation | compartment | EC | gene rule | PMID
Succinyl-CoA:acetyl-CoA C-acyltransferase | CoA + 3-Oxoadipyl-CoA → Acetyl-CoA + Succinyl-CoA | cytosol | 2.3.1.9, 2.3.1.16 | contig_34_83769_82594 | -
acetyl-CoA:propanoyl-CoA 2-C-acetyltransferase | Acetyl-CoA + Propionyl-CoA ⇌ CoA + 2-Methylacetoacetyl-CoA | cytosol | 2.3.1.9, 2.3.1.16 | contig_34_83769_82594 | -
butanoyl-CoA:acetyl-CoA C-butanoyltransferase | Acetyl-CoA + Butyryl-CoA ⇌ CoA + 3-Oxohexanoyl-CoA | cytosol | 2.3.1.9, 2.3.1.16 | contig_34_83769_82594 | -
Octanoyl-CoA:acetyl-CoA C-acyltransferase | Acetyl-CoA + Octanoyl-CoA ⇌ CoA + 3-Oxodecanoyl-CoA | cytosol | 2.3.1.9, 2.3.1.16 | contig_34_83769_82594 | -
myristoyl-CoA:acetylCoA C-myristoyltransferase | Acetyl-CoA + Myristoyl-CoA ⇌ CoA + 3-Oxopalmitoyl-CoA | cytosol | 2.3.1.9, 2.3.1.16 | contig_34_83769_82594 | -
Decanoyl-CoA:acetyl-CoA C-acyltransferase | Acetyl-CoA + Decanoyl-CoA ⇌ CoA + 3-Oxododecanoyl-CoA | cytosol | 2.3.1.9, 2.3.1.16 | contig_34_83769_82594 | -
Hexanoyl-CoA:acetyl-CoA C-acyltransferase | Acetyl-CoA + Hexanoyl-CoA ⇌ CoA + 3-Oxooctanoyl-CoA | cytosol | 2.3.1.9, 2.3.1.16 | contig_34_83769_82594 | -
rxn03796 | CoA + Benzoyl acetyl-CoA ⇌ H+ + Acetyl-CoA + Benzoyl-CoA | cytosol | 2.3.1.9, 2.3.1.16 | contig_34_83769_82594 | -
Acyl-CoA:acetyl-CoA C-acyltransferase | Acetyl-CoA + Acyl-CoA ⇌ CoA + 3-Oxoacyl-CoA | cytosol | 2.3.1.9, 2.3.1.16 | contig_34_83769_82594 | -
Lauroyl-CoA:acetyl-CoA C-acyltransferase | Acetyl-CoA + Lauroyl-CoA ⇌ CoA + 3-Oxotetradecanoyl-CoA | cytosol | 2.3.1.9, 2.3.1.16 | contig_34_83769_82594 | -
rxn07681 | Acetyl-CoA + OPC6-CoA ⇌ CoA + 3-Oxo-OPC8-CoA | cytosol | 2.3.1.9, 2.3.1.16 | contig_34_83769_82594 | -
rxn07685 | Acetyl-CoA + OPC4-CoA ⇌ CoA + 3-Oxo-OPC6-CoA | cytosol | 2.3.1.9, 2.3.1.16 | contig_34_83769_82594 | -
rxn07689 | Acetyl-CoA + (+)-7-Isojasmonic acid CoA ⇌ CoA + 3-Oxo-OPC4-CoA | cytosol | 2.3.1.9, 2.3.1.16 | contig_34_83769_82594 | -
rxn07727 | Acetyl-CoA + (4Z,7Z,10Z,13Z,16Z,19Z)-Docosahexaenoyl-CoA ⇌ CoA + (6Z,9Z,12Z,15Z,18Z,21Z)-3-Oxotetracosahexa-6,9,12,15,18,21-enoyl-CoA | cytosol | 2.3.1.9, 2.3.1.16 | contig_34_83769_82594 | -
rxn07743 | Acetyl-CoA + (4Z,7Z,10Z,13Z,16Z)-Docosapentaenoyl-CoA ⇌ CoA + (6Z,9Z,12Z,15Z,18Z)-3-Oxotetracosapenta-6,9,12,15,18-enoyl-CoA | cytosol | 2.3.1.9, 2.3.1.16 | contig_34_83769_82594 | -
7-methyl-3-oxo-6-octenoyl-CoA:acetyl-CoA C-acyltransferase | CoA + 7-Methyl-3-oxo-6-octenoyl-CoA ⇌ Acetyl-CoA + 5-Methylhex-4-enoyl-CoA | cytosol | 2.3.1.9, 2.3.1.16 | contig_34_83769_82594 | -
3-methylcrotonyl-CoA:acetyl-CoA C-acyltransferase | CoA + 5-Methyl-3-oxo-4-hexenoyl-CoA ⇌ H+ + Acetyl-CoA + Dimethylacryloyl-CoA | cytosol | 2.3.1.9, 2.3.1.16 | contig_34_83769_82594 | -
acetyl-CoA C-acyltransferase, putative / 3-ketoacyl-CoA thiolase, putative | CoA + 3alpha,7alpha-Dihydroxy-5beta-24-oxocholestanoyl-CoA → Propionyl-CoA + Chenodeoxyglycocholoyl-CoA | cytosol | 2.3.1.9, 2.3.1.16 | contig_34_83769_82594 | -
3-ketoacyl-CoA thiolase | CoA + 3-Oxostearoyl-CoA → H+ + Acetyl-CoA + Palmitoyl-CoA | cytosol | 2.3.1.9, 2.3.1.16 | contig_34_83769_82594 | -